# Microbial metabolism in diverse environments - Vibrio cholerae O1 El Tor MS6 (part 2 of 2)
KEGG pathway vcs01120
Organism: Vibrio cholerae O1 El Tor MS6 (Prokaryotes > Bacteria > other Gammaproteobacteria > Vibrio)
Derived from the reference map by orthology, which does not show that the pathway is active here.

## Further reactions
5-Carboxymethyl-2-hydroxymuconate <=> 5-Carboxy-2-oxohept-3-enedioate (R04379, EC 5.3.3.10). Catalysed by 5-carboxymethyl-2-hydroxymuconate isomerase: MS6_2385.
D-Fructose 6-phosphate <=> D-Fructose 1,6-bisphosphate. ATP + D-Fructose 6-phosphate <=> ADP + D-Fructose 1,6-bisphosphate (R00756, EC 2.7.1.11). Catalysed by 6-phosphofructokinase 1: MS6_2405.
Oxaloacetate <=> Phosphoenolpyruvate. ATP + Oxaloacetate <=> ADP + Phosphoenolpyruvate + CO2 (R00341, EC 4.1.1.49). Catalysed by phosphoenolpyruvate carboxykinase (ATP): MS6_2453.
(S)-Malate <=> Pyruvate + CO2. (S)-Malate + NADP+ <=> Pyruvate + CO2 + NADPH + H+ (R00216, EC 1.1.1.40). Catalysed by malate dehydrogenase (oxaloacetate-decarboxylating)(NADP+): MS6_2398.
Nitrite <=> Nitrate. Nitrite + Acceptor + H2O <=> Nitrate + Reduced acceptor (R00798, EC 1.7.99.-). Catalysed by nitrate reductase (cytochrome): MS6_A0724; nitrate reductase (cytochrome), electron transfer subunit: MS6_A0725.
Acetaldehyde <=> Acetate. Acetaldehyde + NADP+ + H2O <=> Acetate + NADPH + H+ (R00711, EC 1.2.1.-). Catalysed by aldehyde dehydrogenase: MS6_0626, MS6_1586.
Glycolate <=> Glyoxylate. Glycolate + NAD+ <=> Glyoxylate + NADH + H+ (R00717, EC 1.1.1.29). Catalysed by glycerate dehydrogenase: MS6_2231.
Fumarate + Acetoacetate <=> 4-Fumarylacetoacetate. Acetoacetate + Fumarate <=> 4-Fumarylacetoacetate + H2O (R01364, EC 3.7.1.2). Catalysed by fumarylacetoacetate (FAA) hydrolase: MS6_1124.
(S)-Malate <=> Glyoxylate. (S)-Malate + CoA <=> Acetyl-CoA + H2O + Glyoxylate (R00472, EC 2.3.3.9). Catalysed by malate synthase: MS6_0549.
Pyruvate <=> Phosphoenolpyruvate. ATP + Pyruvate <=> ADP + Phosphoenolpyruvate (R00200, EC 2.7.1.40). Catalysed by pyruvate kinase: MS6_0337, MS6_1765, MS6_A0754.
Phosphonoacetaldehyde <=> Acetaldehyde. Phosphonoacetaldehyde + H2O <=> Acetaldehyde + Orthophosphate (R00747, EC 3.11.1.1). Catalysed by phosphonoacetaldehyde hydrolase: MS6_A0655.
Pyruvate <=> Acetyl-CoA. Pyruvate + CoA + NAD+ <=> Acetyl-CoA + CO2 + NADH + H+ (R00209, EC 1.2.1.104). Catalysed by pyruvate dehydrogenase E1 component: MS6_2144; dihydrolipoyl dehydrogenase: MS6_2142, MS6_2359; pyruvate dehydrogenase E2 component (dihydrolipoyllysine-residue acetyltransferase): MS6_2143.
Pyruvate <=> Acetyl-CoA. Acetyl-CoA + Formate <=> CoA + Pyruvate (R00212, EC 2.3.1.54). Catalysed by formate C-acetyltransferase: MS6_1629.
Succinate semialdehyde <=> Succinate. Succinate semialdehyde + NAD+ + H2O <=> Succinate + NADH + H+ (R00713, EC 1.2.1.16). Catalysed by succinate-semialdehyde dehydrogenase / glutarate-semialdehyde dehydrogenase: MS6_1521.
Succinate semialdehyde <=> Succinate. Succinate semialdehyde + NADP+ + H2O <=> Succinate + NADPH + H+ (R00714, EC 1.2.1.16, 1.2.1.79). Catalysed by succinate-semialdehyde dehydrogenase / glutarate-semialdehyde dehydrogenase: MS6_1521.
L-Glutamate <=> L-Glutamine. 2 L-Glutamate + NADP+ <=> L-Glutamine + 2-Oxoglutarate + NADPH + H+ (R00114, EC 1.4.1.13). Catalysed by glutamate synthase (NADPH) large chain: MS6_2107, MS6_2109; glutamate synthase (NADPH) small chain: MS6_2108, MS6_2110.
L-Glutamate <=> 2-Oxoglutarate. L-Glutamate + NAD+ + H2O <=> 2-Oxoglutarate + Ammonia + NADH + H+ (R00243, EC 1.4.1.2). Catalysed by glutamate dehydrogenase: MS6_1278.
2-Oxoglutarate <=> Succinyl-CoA. 2-Oxoglutarate + CoA + NAD+ <=> Succinyl-CoA + CO2 + NADH + H+ (R08549, EC 1.2.1.105). Catalysed by 2-oxoglutarate dehydrogenase E1 component: MS6_1847; dihydrolipoyl dehydrogenase: MS6_2142, MS6_2359; 2-oxoglutarate dehydrogenase E2 component (dihydrolipoamide succinyltransferase): MS6_1846.
L-Glutamate <=> L-Glutamyl-tRNA(Glu). tRNA(Glu) + L-Glutamate + ATP <=> L-Glutamyl-tRNA(Glu) + Diphosphate + AMP (R05578, EC 6.1.1.17). Catalysed by glutamyl-tRNA synthetase: MS6_1962.
L-Glutamyl-tRNA(Glu) <=> (S)-4-Amino-5-oxopentanoate. L-Glutamyl-tRNA(Glu) + NADPH + H+ <=> (S)-4-Amino-5-oxopentanoate + tRNA(Glu) + NADP+ (R04109, EC 1.2.1.70). Catalysed by glutamyl-tRNA reductase: MS6_1930.
(S)-4-Amino-5-oxopentanoate <=> 5-Aminolevulinate. 5-Aminolevulinate <=> (S)-4-Amino-5-oxopentanoate (R02272, EC 5.4.3.8). Catalysed by glutamate-1-semialdehyde 2,1-aminomutase: MS6_0443.
5-Aminolevulinate <=> Porphobilinogen. 2 5-Aminolevulinate <=> Porphobilinogen + 2 H2O (R00036, EC 4.2.1.24). Catalysed by porphobilinogen synthase: MS6_2517.
Porphobilinogen <=> Hydroxymethylbilane. 4 Porphobilinogen + H2O <=> Hydroxymethylbilane + 4 Ammonia (R00084, EC 2.5.1.61). Catalysed by hydroxymethylbilane synthase: MS6_2503.
Hydroxymethylbilane <=> Uroporphyrinogen III. Hydroxymethylbilane <=> Uroporphyrinogen III + H2O (R03165, EC 4.2.1.75). Catalysed by uroporphyrinogen-III synthase: MS6_2504.
Uroporphyrinogen III <=> Precorrin 2. 2 S-Adenosyl-L-methionine + Uroporphyrinogen III <=> 2 S-Adenosyl-L-homocysteine + Precorrin 2 (R03194, EC 2.1.1.107). Catalysed by uroporphyrin-III C-methyltransferase: MS6_2283; uroporphyrin-III C-methyltransferase: MS6_2505.
Isocitrate <=> Glyoxylate. Isocitrate <=> Succinate + Glyoxylate (R00479, EC 4.1.3.1). Catalysed by isocitrate/methylisocitrate lyase: MS6_0550.
3-Phospho-D-glycerate <=> 3-Phosphonooxypyruvate. 3-Phospho-D-glycerate + NAD+ <=> 3-Phosphonooxypyruvate + NADH + H+ (R01513, EC 1.1.1.95). Catalysed by D-3-phosphoglycerate dehydrogenase / 2-oxoglutarate reductase: MS6_2211, MS6_A0679.
Glycerone phosphate <=> Methylglyoxal. Glycerone phosphate <=> Methylglyoxal + Orthophosphate (R01016, EC 4.2.3.3). Catalysed by methylglyoxal synthase: MS6_A0757.
D-Ribose 5-phosphate <=> 5-Phospho-alpha-D-ribose 1-diphosphate. ATP + D-Ribose 5-phosphate <=> AMP + 5-Phospho-alpha-D-ribose 1-diphosphate (R01049, EC 2.7.6.1). Catalysed by ribose-phosphate pyrophosphokinase: MS6_1933.
Glutaconyl-1-CoA <=> Crotonoyl-CoA. Glutaconyl-1-CoA <=> Crotonoyl-CoA + CO2 (R03028, EC 1.3.8.6, 7.2.4.5). Catalysed by carboxybiotin decarboxylase: MS6_0376, MS6_0602.
L-Serine <=> O-Acetyl-L-serine. L-Serine + Acetyl-CoA <=> O-Acetyl-L-serine + CoA (R00586, EC 2.3.1.30). Catalysed by serine O-acetyltransferase: MS6_0717, MS6_2368.
Hydrogen sulfide + O-Acetyl-L-serine <=> Acetate + L-Cysteine. O-Acetyl-L-serine + Hydrogen sulfide <=> L-Cysteine + Acetate (R00897, EC 2.5.1.47). Catalysed by cysteine synthase: MS6_0762, MS6_0853.
L-Serine <=> 5,10-Methylenetetrahydromethanopterin. L-Serine + 5,6,7,8-Tetrahydromethanopterin <=> 5,10-Methylenetetrahydromethanopterin + Glycine + H2O (R09099, EC 2.1.2.1). Catalysed by glycine hydroxymethyltransferase: MS6_0738, MS6_A0258.
2-Phospho-D-glycerate <=> 3-Phospho-D-glycerate (R01518, EC 5.4.2.12). Catalysed by 2,3-bisphosphoglycerate-independent phosphoglycerate mutase: MS6_0193.
alpha-D-Glucose 6-phosphate <=> beta-D-Fructose 6-phosphate (R02740, EC 5.3.1.9). Catalysed by glucose-6-phosphate isomerase: MS6_0230.
Homogentisate <=> 4-Maleylacetoacetate. Homogentisate + Oxygen <=> 4-Maleylacetoacetate (R02519, EC 1.13.11.5). Catalysed by homogentisate 1,2-dioxygenase: MS6_1123.
4-Maleylacetoacetate <=> 4-Fumarylacetoacetate (R03181, EC 5.2.1.2). Catalysed by maleylacetoacetate isomerase: MS6_1125.
4-Hydroxybenzoate <=> Phenol. 4-Hydroxybenzoate <=> Phenol + CO2 (R01238, EC 4.1.1.61). Catalysed by flavin prenyltransferase: MS6_2265.
Formate <=> CO2. Formate + NAD+ <=> H+ + CO2 + NADH (R00519, EC 1.17.1.9). Catalysed by formate dehydrogenase major subunit: MS6_1298; formate dehydrogenase iron-sulfur subunit: MS6_1297; formate dehydrogenase subunit gamma: MS6_1296.
D-Gluconic acid <=> 6-Phospho-D-gluconate. ATP + D-Gluconic acid <=> ADP + 6-Phospho-D-gluconate (R01737, EC 2.7.1.12). Catalysed by gluconokinase: MS6_0151.
L-Aspartate 4-semialdehyde <=> (2S,4S)-4-Hydroxy-2,3,4,5-tetrahydrodipicolinate. L-Aspartate 4-semialdehyde + Pyruvate <=> (2S,4S)-4-Hydroxy-2,3,4,5-tetrahydrodipicolinate + H2O (R10147, EC 4.3.3.7). Catalysed by 4-hydroxy-tetrahydrodipicolinate synthase: MS6_1911.
3-Hydroxypimeloyl-CoA <=> 3-Oxopimeloyl-CoA. 3-Hydroxypimeloyl-CoA + NAD+ <=> 3-Oxopimeloyl-CoA + NADH + H+ (R05305, EC 1.1.1.35). Catalysed by 3-hydroxyacyl-CoA dehydrogenase / enoyl-CoA hydratase / 3-hydroxybutyryl-CoA epimerase: MS6_0839; 3-hydroxyacyl-CoA dehydrogenase / enoyl-CoA hydratase / 3-hydroxybutyryl-CoA epimerase / enoyl-CoA isomerase: MS6_0027.
3-Oxopimeloyl-CoA <=> Glutaryl-CoA. 3-Oxopimeloyl-CoA + CoA <=> Glutaryl-CoA + Acetyl-CoA (R05586, EC 2.3.1.16). Catalysed by acetyl-CoA acyltransferase: MS6_0026, MS6_0838.
Ammonia <=> L-Glutamine. ATP + L-Glutamate + Ammonia <=> ADP + Orthophosphate + L-Glutamine (R00253, EC 6.3.1.2). Catalysed by glutamine synthetase: MS6_2461.
3'-Phosphoadenylyl sulfate <=> Adenylyl sulfate. 3'-Phosphoadenylyl sulfate + H2O <=> Adenylyl sulfate + Orthophosphate (R00508, EC 3.1.3.7). Catalysed by 3'(2'), 5'-bisphosphate nucleotidase: MS6_2438.
O-Succinyl-L-homoserine + Hydrogen sulfide <=> L-Homocysteine + Succinate (R01288, EC 2.5.1.48). Catalysed by cystathionine gamma-synthase: MS6_2400.
Thiosulfate <=> Sulfite. Thiosulfate + Cyanide ion <=> Sulfite + Thiocyanate (R01931, EC 2.8.1.1). Catalysed by thiosulfate/3-mercaptopyruvate sulfurtransferase: MS6_A0670; thiosulfate sulfurtransferase: MS6_2520; thiosulfate sulfurtransferase: MS6_A0083.
D-Glucose 1-phosphate <=> UDP-glucose. UTP + D-Glucose 1-phosphate <=> Diphosphate + UDP-glucose (R00289, EC 2.7.7.9). Catalysed by UTP--glucose-1-phosphate uridylyltransferase: MS6_0249.
UDP-glucose <=> UDP-glucuronate. UDP-glucose + H2O + 2 NAD+ <=> UDP-glucuronate + 2 NADH + 2 H+ (R00286, EC 1.1.1.22). Catalysed by UDPglucose 6-dehydrogenase: MS6_A0824.
O-Phospho-L-serine <=> L-Serine. O-Phospho-L-serine + H2O <=> L-Serine + Orthophosphate (R00582, EC 3.1.3.3). Catalysed by phosphoserine phosphatase: MS6_2079.
(R)-Lactate <=> Pyruvate. (R)-Lactate + NAD+ <=> Pyruvate + NADH + H+ (R00704, EC 1.1.1.28). Catalysed by D-lactate dehydrogenase: MS6_A0173.
Ethanol <=> Acetaldehyde. Ethanol + NAD+ <=> Acetaldehyde + NADH + H+ (R00754, EC 1.1.1.1). Catalysed by acetaldehyde dehydrogenase / alcohol dehydrogenase: MS6_1795.
D-Fructose 1-phosphate <=> Glycerone phosphate. D-Fructose 1-phosphate <=> Glycerone phosphate + D-Glyceraldehyde (R02568, EC 4.1.2.13). Catalysed by fructose-bisphosphate aldolase, class II: MS6_0331.
alpha-D-Glucose <=> beta-D-Glucose (R01602, EC 5.1.3.3). Catalysed by aldose 1-epimerase: MS6_1376.
D-Glucose 1-phosphate <=> alpha-D-Glucose 6-phosphate (R00959, EC 5.4.2.2). Catalysed by phosphoglucomutase: MS6_1855.
Butanal <=> Butanoyl-CoA. Butanal + CoA + NAD+ <=> Butanoyl-CoA + NADH + H+ (R01172, EC 1.2.1.10). Catalysed by acetaldehyde dehydrogenase / alcohol dehydrogenase: MS6_1795.
Butanoyl-CoA <=> Crotonoyl-CoA. Butanoyl-CoA + NAD+ <=> Crotonoyl-CoA + NADH + H+ (R01171, EC 1.3.1.44). Catalysed by enoyl-[acyl-carrier protein] reductase / trans-2-enoyl-CoA reductase (NAD+): MS6_1515, MS6_A0829.
Benzoyl phosphate <=> Benzoate. Benzoyl phosphate + H2O <=> Benzoate + Orthophosphate (R01421, EC 3.6.1.7). Catalysed by acylphosphatase: MS6_1131.
Pyridoxamine <=> Pyridoxal. Pyridoxamine + H2O + Oxygen <=> Pyridoxal + Ammonia + Hydrogen peroxide (R01710, EC 1.4.3.5). Catalysed by pyridoxamine 5'-phosphate oxidase: MS6_A1109.
Pyridoxine <=> Pyridoxal. Pyridoxine + Oxygen <=> Pyridoxal + Hydrogen peroxide (R01711, EC 1.4.3.5). Catalysed by pyridoxamine 5'-phosphate oxidase: MS6_A1109.
L-Homoserine <=> O-Phospho-L-homoserine. ATP + L-Homoserine <=> ADP + O-Phospho-L-homoserine (R01771, EC 2.7.1.39). Catalysed by homoserine kinase: MS6_2097.
O-Phospho-L-homoserine <=> L-Threonine. O-Phospho-L-homoserine + H2O <=> L-Threonine + Orthophosphate (R01466, EC 4.2.3.1). Catalysed by threonine synthase: MS6_2096.
L-Threonine <=> Glycine. L-Threonine <=> Glycine + Acetaldehyde (R00751, EC 4.1.2.48). Catalysed by threonine aldolase: MS6_A0810.
L-Homoserine <=> L-Aspartate 4-semialdehyde. L-Homoserine + NAD+ <=> L-Aspartate 4-semialdehyde + NADH + H+ (R01773, EC 1.1.1.3). Catalysed by bifunctional aspartokinase / homoserine dehydrogenase 1: MS6_2098; bifunctional aspartokinase / homoserine dehydrogenase 2: MS6_2401.
L-Homoserine <=> L-Aspartate 4-semialdehyde. L-Homoserine + NADP+ <=> L-Aspartate 4-semialdehyde + NADPH + H+ (R01775, EC 1.1.1.3). Catalysed by bifunctional aspartokinase / homoserine dehydrogenase 1: MS6_2098; bifunctional aspartokinase / homoserine dehydrogenase 2: MS6_2401.
L-Homoserine <=> O-Succinyl-L-homoserine. Succinyl-CoA + L-Homoserine <=> CoA + O-Succinyl-L-homoserine (R01777, EC 2.3.1.46). Catalysed by homoserine O-succinyltransferase/O-acetyltransferase: MS6_1393.
Trimethylamine N-oxide <=> Trimethylamine. Trimethylamine + 2 Ferricytochrome c + H2O <=> Trimethylamine N-oxide + 2 Ferrocytochrome c + 2 H+ (R02560, EC 1.7.2.3). Catalysed by trimethylamine-N-oxide reductase (cytochrome c): MS6_1471; trimethylamine-N-oxide reductase (cytochrome c): MS6_1709.
N-Succinyl-LL-2,6-diaminoheptanedioate <=> LL-2,6-Diaminoheptanedioate. N-Succinyl-LL-2,6-diaminoheptanedioate + H2O <=> Succinate + LL-2,6-Diaminoheptanedioate (R02734, EC 3.5.1.18). Catalysed by succinyl-diaminopimelate desuccinylase: MS6_1907.
LL-2,6-Diaminoheptanedioate <=> meso-2,6-Diaminoheptanedioate (R02735, EC 5.1.1.7). Catalysed by diaminopimelate epimerase: MS6_2497.
meso-2,6-Diaminoheptanedioate <=> L-Lysine. meso-2,6-Diaminoheptanedioate <=> L-Lysine + CO2 (R00451, EC 4.1.1.20). Catalysed by diaminopimelate decarboxylase: MS6_2498.
D-Fructose <=> D-Fructose 1-phosphate. Protein N(pi)-phospho-L-histidine + D-Fructose <=> Protein histidine + D-Fructose 1-phosphate (R03232, EC 2.7.1.202). Catalysed by fructose PTS system EIIA component: MS6_1587; fructose PTS system EIIB component: MS6_1590; fructose PTS system EIIBC or EIIC component: MS6_A0568.
7-Methyl-3-oxo-6-octenoyl-CoA <=> 5-Methylhex-4-enoyl-CoA + Acetyl-CoA. 7-Methyl-3-oxo-6-octenoyl-CoA + CoA <=> 5-Methylhex-4-enoyl-CoA + Acetyl-CoA (R08091, EC 2.3.1.16). Catalysed by acetyl-CoA acyltransferase: MS6_0026, MS6_0838.
(2E)-5-Methylhexa-2,4-dienoyl-CoA <=> 3-Hydroxy-5-methylhex-4-enoyl-CoA. (2E)-5-Methylhexa-2,4-dienoyl-CoA + H2O <=> 3-Hydroxy-5-methylhex-4-enoyl-CoA (R08093, EC 4.2.1.17). Catalysed by 3-hydroxyacyl-CoA dehydrogenase / enoyl-CoA hydratase / 3-hydroxybutyryl-CoA epimerase: MS6_0839; 3-hydroxyacyl-CoA dehydrogenase / enoyl-CoA hydratase / 3-hydroxybutyryl-CoA epimerase / enoyl-CoA isomerase: MS6_0027.
3-Hydroxy-5-methylhex-4-enoyl-CoA <=> 5-Methyl-3-oxo-4-hexenoyl-CoA. 3-Hydroxy-5-methylhex-4-enoyl-CoA + NAD+ <=> 5-Methyl-3-oxo-4-hexenoyl-CoA + NADH + H+ (R08094, EC 1.1.1.35). Catalysed by 3-hydroxyacyl-CoA dehydrogenase / enoyl-CoA hydratase / 3-hydroxybutyryl-CoA epimerase: MS6_0839; 3-hydroxyacyl-CoA dehydrogenase / enoyl-CoA hydratase / 3-hydroxybutyryl-CoA epimerase / enoyl-CoA isomerase: MS6_0027.
5-Methyl-3-oxo-4-hexenoyl-CoA <=> 3-Methylcrotonyl-CoA. 5-Methyl-3-oxo-4-hexenoyl-CoA + CoA <=> 3-Methylcrotonyl-CoA + Acetyl-CoA (R08095, EC 2.3.1.16). Catalysed by acetyl-CoA acyltransferase: MS6_0026, MS6_0838.
2-Aminoethylphosphonate <=> Phosphonoacetaldehyde. 2-Aminoethylphosphonate + Pyruvate <=> Phosphonoacetaldehyde + L-Alanine (R04152, EC 2.6.1.37). Catalysed by 2-aminoethylphosphonate-pyruvate transaminase: MS6_A0653.
O-Phospho-L-serine <=> 3-Phosphonooxypyruvate. O-Phospho-L-serine + 2-Oxoglutarate <=> 3-Phosphonooxypyruvate + L-Glutamate (R04173, EC 2.6.1.52). Catalysed by phosphoserine aminotransferase: MS6_0949.
2,3,4,5-Tetrahydrodipicolinate <=> (2S,4S)-4-Hydroxy-2,3,4,5-tetrahydrodipicolinate. 2,3,4,5-Tetrahydrodipicolinate + NAD+ + H2O <=> (2S,4S)-4-Hydroxy-2,3,4,5-tetrahydrodipicolinate + NADH + H+ (R04198, EC 1.17.1.8). Catalysed by 4-hydroxy-tetrahydrodipicolinate reductase: MS6_2124.
2,3,4,5-Tetrahydrodipicolinate <=> (2S,4S)-4-Hydroxy-2,3,4,5-tetrahydrodipicolinate. 2,3,4,5-Tetrahydrodipicolinate + NADP+ + H2O <=> (2S,4S)-4-Hydroxy-2,3,4,5-tetrahydrodipicolinate + NADPH + H+ (R04199, EC 1.17.1.8). Catalysed by 4-hydroxy-tetrahydrodipicolinate reductase: MS6_2124.
2,3,4,5-Tetrahydrodipicolinate <=> N-Succinyl-2-L-amino-6-oxoheptanedioate. Succinyl-CoA + 2,3,4,5-Tetrahydrodipicolinate + H2O <=> CoA + N-Succinyl-2-L-amino-6-oxoheptanedioate (R04365, EC 2.3.1.117). Catalysed by 2,3,4,5-tetrahydropyridine-2,6-dicarboxylate N-succinyltransferase: MS6_2064.
N-Succinyl-LL-2,6-diaminoheptanedioate <=> N-Succinyl-2-L-amino-6-oxoheptanedioate. N-Succinyl-LL-2,6-diaminoheptanedioate + 2-Oxoglutarate <=> N-Succinyl-2-L-amino-6-oxoheptanedioate + L-Glutamate (R04475, EC 2.6.1.17). Catalysed by acetylornithine/N-succinyldiaminopimelate aminotransferase: MS6_2339.
trans-3-Chloro-2-propene-1-ol <=> trans-3-Chloroallyl aldehyde. trans-3-Chloro-2-propene-1-ol + NAD+ <=> trans-3-Chloroallyl aldehyde + NADH + H+ (R05233, EC 1.1.1.1). Catalysed by acetaldehyde dehydrogenase / alcohol dehydrogenase: MS6_1795.
cis-3-Chloro-2-propene-1-ol <=> cis-3-Chloroallyl aldehyde. cis-3-Chloro-2-propene-1-ol + NAD+ <=> cis-3-Chloroallyl aldehyde + NADH + H+ (R05234, EC 1.1.1.1). Catalysed by acetaldehyde dehydrogenase / alcohol dehydrogenase: MS6_1795.
Benzoylacetyl-CoA <=> Benzoyl-CoA. Benzoylacetyl-CoA + CoA <=> Benzoyl-CoA + Acetyl-CoA (R05506, EC 2.3.1.16). Catalysed by acetyl-CoA acyltransferase: MS6_0026, MS6_0838.
1-Hydroxymethylnaphthalene <=> 1-Naphthaldehyde. 1-Hydroxymethylnaphthalene + NAD+ <=> 1-Naphthaldehyde + NADH + H+ (R06917, EC 1.1.1.1). Catalysed by acetaldehyde dehydrogenase / alcohol dehydrogenase: MS6_1795.
(2-Naphthyl)methanol <=> 2-Naphthaldehyde. (2-Naphthyl)methanol + NAD+ <=> 2-Naphthaldehyde + NADH + H+ (R06927, EC 1.1.1.1). Catalysed by acetaldehyde dehydrogenase / alcohol dehydrogenase: MS6_1795.
Trinitrotoluene <=> 4-Hydroxylamino-2,6-dinitrotoluene. Trinitrotoluene + 2 NADPH + 2 H+ <=> 4-Hydroxylamino-2,6-dinitrotoluene + 2 NADP+ + H2O (R08014, EC 1.-.-.-). Catalysed by nitroreductase / dihydropteridine reductase: MS6_A0687; N-ethylmaleimide reductase: MS6_A1026, MS6_A1030.
Trinitrotoluene <=> 4-Hydroxylamino-2,6-dinitrotoluene. Trinitrotoluene + 2 NADH + 2 H+ <=> 4-Hydroxylamino-2,6-dinitrotoluene + 2 NAD+ + H2O (R08017, EC 1.-.-.-). Catalysed by nitroreductase / dihydropteridine reductase: MS6_A0687; N-ethylmaleimide reductase: MS6_A1026, MS6_A1030.
Trinitrotoluene <=> 2-Hydroxylamino-4,6-dinitrotoluene. Trinitrotoluene + 2 NADH + 2 H+ <=> 2-Hydroxylamino-4,6-dinitrotoluene + 2 NAD+ + H2O (R08042, EC 1.-.-.-). Catalysed by nitroreductase / dihydropteridine reductase: MS6_A0687; N-ethylmaleimide reductase: MS6_A1026, MS6_A1030.
Oxamate <=> Ammonia + Oxalate. Oxamate + H2O <=> Oxalate + Ammonia (R11617, EC 3.5.1.126). Catalysed by oxamate amidohydrolase: MS6_A0607.
3,24-Dioxocholest-4-en-26-oyl-CoA <=> 3-Oxochol-4-en-24-oyl-CoA. 3,24-Dioxocholest-4-en-26-oyl-CoA + CoA <=> 3-Oxochol-4-en-24-oyl-CoA + Propanoyl-CoA (R13467, EC 2.3.1.16). Catalysed by acetyl-CoA acyltransferase: MS6_0026, MS6_0838.
3,22-Dioxochol-4-en-24-oyl-CoA <=> 3-Oxopregnene-20-carboxyl-CoA. 3,22-Dioxochol-4-en-24-oyl-CoA + CoA <=> 3-Oxopregnene-20-carboxyl-CoA + Acetyl-CoA (R13471, EC 2.3.1.16). Catalysed by acetyl-CoA acyltransferase: MS6_0026, MS6_0838.
3-[(3aS,4S,5R,7aS)-5-Hydroxy-7a-methyl-1-oxooctahydro-1H-inden-4-yl]-3-oxopropanoyl-CoA <=> (3aS,4S,5R,7aS)-5-Hydroxy-7a-methyl-1-oxooctahydro-1H-indene-4-carboxyl-CoA + Acetyl-CoA. 3-[(3aS,4S,5R,7aS)-5-Hydroxy-7a-methyl-1-oxooctahydro-1H-inden-4-yl]-3-oxopropanoyl-CoA + CoA <=> (3aS,4S,5R,7aS)-5-Hydroxy-7a-methyl-1-oxooctahydro-1H-indene-4-carboxyl-CoA + Acetyl-CoA (R13479, EC 2.3.1.16). Catalysed by acetyl-CoA acyltransferase: MS6_0026, MS6_0838.
9-Carboxy-6-methyl-3,7-dioxononanoyl-CoA <=> 7-Carboxy-4-methyl-5-oxoheptanoyl-CoA. 9-Carboxy-6-methyl-3,7-dioxononanoyl-CoA + CoA <=> 7-Carboxy-4-methyl-5-oxoheptanoyl-CoA + Acetyl-CoA (R13483, EC 2.3.1.16). Catalysed by acetyl-CoA acyltransferase: MS6_0026, MS6_0838.

## Other genes on the map
MS6_1472: cytochrome c-type protein TorC [K03532]
MS6_1499: chaperone protein TorD [K03533]
MS6_0565: ferredoxin, 2Fe-2S [K04755]
MS6_1710: cytochrome c-type protein TorY [K07821]

## Modules complete in this genome
Ectoine biosynthesis, aspartate => ectoine (M00033)
Pentose phosphate pathway (Pentose phosphate cycle) (M00004)
Pentose phosphate pathway, oxidative phase, glucose-6P => ribulose-5P (M00006)
Pentose phosphate pathway, non-oxidative phase, fructose-6P => ribose-5P (M00007)
Entner-Doudoroff pathway, glucose-6P => glyceraldehyde-3P + pyruvate (M00008)
Assimilatory sulfate reduction, sulfate => H2S (M00176)
Ascorbate degradation, ascorbate => D-xylulose-5P (M00550)
Phosphate acetyltransferase-acetate kinase pathway, acetyl-CoA => acetate (M00579)
CAM (Crassulacean acid metabolism), dark (M00168)
Methylcitrate cycle (M00982)
